# Cardiolipin Biosynthesis CL(22:5(4Z,7Z,10Z,13Z,16Z)/14:0/22:5(4Z,7Z,10Z,13Z,16Z)/18:1(9Z)) (SMP0229702)

Organism: Homo sapiens
Category: Metabolite Pathway / Metabolic

## Description
Cardiolipin (CL) is an important component of the inner mitochondrial membrane where it constitutes about 20% of the total lipid composition. It is essential for the optimal function of numerous enzymes that are involved in mitochondrial energy metabolism (Wikipedia). Cardiolipin biosynthesis occurs mainly in the mitochondria, but there also exists an alternative synthesis route for CDP-diacylglycerol that takes place in the endoplasmic reticulum. This second route may supplement this pathway. All membrane-localized enzymes are coloured dark green in the image. First, dihydroxyacetone phosphate (or glycerone phosphate) from glycolysis is used by the cytosolic enzyme glycerol-3-phosphate dehydrogenase [NAD(+)] to synthesize sn-glycerol 3-phosphate. Second, the mitochondrial outer membrane enzyme glycerol-3-phosphate acyltransferase esterifies an acyl-group to the sn-1 position of sn-glycerol 3-phosphate to form 1-acyl-sn-glycerol 3-phosphate (lysophosphatidic acid or LPA). Third, the enzyme 1-acyl-sn-glycerol-3-phosphate acyltransferase converts LPA into phosphatidic acid (PA or 1,2-diacyl-sn-glycerol 3-phosphate) by esterifying an acyl-group to the sn-2 position of the glycerol backbone. PA is then transferred to the inner mitochondrial membrane to continue cardiolipin synthesis. Fourth, magnesium-dependent phosphatidate cytidylyltransferase catalyzes the conversion of PA into CDP-diacylglycerol. Fifth, CDP-diacylglycerol--glycerol-3-phosphate 3-phosphatidyltransferase synthesizes phosphatidylglycerophosphate (PGP). Sixth, phosphatidylglycerophosphatase and protein-tyrosine phosphatase dephosphorylates PGP to form phosphatidylglycerol (PG). Last, cardiolipin synthase catalyzes the synthesis of cardiolipin by transferring a phosphatidyl group from a second CDP-diacylglycerol to PG. It requires a divalent metal cation cofactor.

## Reactions among these elements
1. Dihydroxyacetone phosphate + NADH => Glycerol 3-phosphate + NAD; catalysed by Glycerol-3-phosphate dehydrogenase [NAD(+)], cytoplasmic (GPD1)
2. Osbondoyl-CoA + Glycerol 3-phosphate => Coenzyme A + LysoPA(22:5(4Z,7Z,10Z,13Z,16Z)/0:0); catalysed by Glycerol-3-phosphate acyltransferase (GPAM)

## Proteins
Glycerol-3-phosphate dehydrogenase [NAD(+)], cytoplasmic (GPD1, P21695); 1-Acyl-sn-glycerol-3-phosphate acyltransferase epsilon (AGPAT5, Q9NUQ2); Phosphatidate cytidylyltransferase 2 (CDS2, O95674); CDP-diacylglycerol--glycerol-3-phosphate 3-phosphatidyltransferase, mitochondrial (PGS1, Q32NB8); Phosphatidylglycerophosphatase and protein-tyrosine phosphatase 1 (PTPMT1, Q8WUK0); Cardiolipin synthase (CRLS1, Q9UJA2); Glycerol-3-phosphate acyltransferase

## Genes in the diagram
GPAM

## Metabolites
CDP-DG(22:5(4Z,7Z,10Z,13Z,16Z)/18:1(9Z)); Coenzyme A; Cytidine monophosphate; Cytidine triphosphate; Dihydroxyacetone phosphate; Glycerol 3-phosphate; Hydrogen Ion; LysoPA(22:5(4Z,7Z,10Z,13Z,16Z)/0:0); NAD; NADH; Osbondoyl-CoA; PA(22:5(4Z,7Z,10Z,13Z,16Z)/14:0); PG(16:0/16:0); Phosphate; Pyrophosphate; Tetradecanoyl-CoA ; Water

## References
PMID 16678169, PMID 21173190, PMID 22409430, PMID 18238778, PMID 24549054, PMID 7772607, PMID 14702039, PMID 17974005